Path2Models BMID000000141388: Reactions with no subsystem (part 5 of 7)
Organism: Achromobacter xylosoxidans (strain A8)
916 reactions and 1013 genes.

508. L-Ornithine:2-oxo-acid aminotransferase, EC 2.6.1.13
   L-ornithinium(1+) + a 2-oxocarboxylate ⇌ L-glutamic 5-semialdehyde zwitterion + an L-amino acid  (intracellular)
   Genes: MetaCyc_GJUB_3295_MONOMER

509. MNXR61750_i, EC 3.4.13.19
   dipeptide ⇌ 2 an L-amino acid  (intracellular)
   Genes: MetaCyc_GJUB_3747_MONOMER or MetaCyc_GJUB_4694_MONOMER

510. MNXR61958_i, EC 2.3.2.2
   5-L-glutamyl amino acid + a peptide ⇌ a (5-L-glutamyl)-L-peptide + an L-amino acid  (intracellular)
   Genes: MetaCyc_GJUB_758_MONOMER or MetaCyc_GJUB_1450_MONOMER or MetaCyc_GJUB_4697_MONOMER or MetaCyc_GJUB_5084_MONOMER or MetaCyc_GJUB_5788_MONOMER or MetaCyc_GJUB_917_MONOMER or MetaCyc_GJUB_2677_MONOMER or MetaCyc_GJUB_4673_MONOMER

511. MNXR36924_i, EC 3.4.13.21
   an L-amino acid + L-aspartate(1-) ⇌ a dipetide with aspartate at N-terminal + H2O  (intracellular)
   Genes: MetaCyc_GJUB_4089_MONOMER

512. MNXR61739_i, EC 3.4.11.1, 3.4.11.14, 3.4.11.16, 3.4.11.9, 3.4.16.5, 3.4.17.1, 3.4.17.18, 3.4.17.19
   H2O + a peptide ⇌ an L-amino acid + a peptide  (intracellular)
   Genes: MetaCyc_GJUB_1569_MONOMER or MetaCyc_GJUB_996_MONOMER

513. MNXR61801_i, EC 3.4.23.43
   a cleaved type IV prepillin + a peptide ⇌ a type IV prepillin  (intracellular)
   Genes: MetaCyc_GJUB_551_MONOMER

514. MNXR61754_i, EC 3.4.14.11
   H2O + protein polypeptide chain ⇌ a peptide + dipeptide  (intracellular)
   Genes: MetaCyc_GJUB_3126_MONOMER

515. MNXR61742_i, EC 3.4.11.15, 3.4.11.20, 3.4.11.21, 3.4.11.3, 3.4.11.6, 3.4.18.1, 3.4.21.-, 3.4.21.1, 3.4.21.10, 3.4.21.100, 3.4.21.102, 3.4.21.103, 3.4.21.106, 3.4.21.107, 3.4.21.108, 3.4.21.109, 3.4.21.112, 3.4.21.117, 3.4.21.118, 3.4.21.12, 3.4.21.19, 3.4.21.2, 3.4.21.20, 3.4.21.25, 3.4.21.26, 3.4.21.3, 3.4.21.34, 3.4.21.35, 3.4.21.36, 3.4.21.37, 3.4.21.39, 3.4.21.4, 3.4.21.48, 3.4.21.49, 3.4.21.50, 3.4.21.53, 3.4.21.57, 3.4.21.59, 3.4.21.61, 3.4.21.62, 3.4.21.63, 3.4.21.64, 3.4.21.65, 3.4.21.66, 3.4.21.67, 3.4.21.70, 3.4.21.71, 3.4.21.76, 3.4.21.78, 3.4.21.79, 3.4.21.80, 3.4.21.81, 3.4.21.82, 3.4.21.90, 3.4.21.91, 3.4.21.92, 3.4.21.93, 3.4.21.94, 3.4.21.96, 3.4.21.97, 3.4.21.99, 3.4.22.1, 3.4.22.10, 3.4.22.15, 3.4.22.16, 3.4.22.2, 3.4.22.25, 3.4.22.27, 3.4.22.3, 3.4.22.30, 3.4.22.31, 3.4.22.32, 3.4.22.33, 3.4.22.34, 3.4.22.35, 3.4.22.37, 3.4.22.38, 3.4.22.39, 3.4.22.41, 3.4.22.42, 3.4.22.43, 3.4.22.44, 3.4.22.46, 3.4.22.47, 3.4.22.48, 3.4.22.50, 3.4.22.51, 3.4.22.52, 3.4.22.6, 3.4.22.67, 3.4.22.7, 3.4.22.8, 3.4.23.1, 3.4.23.12, 3.4.23.16, 3.4.23.18, 3.4.23.19, 3.4.23.2, 3.4.23.20, 3.4.23.21, 3.4.23.22, 3.4.23.23, 3.4.23.24, 3.4.23.25, 3.4.23.26, 3.4.23.28, 3.4.23.29, 3.4.23.3, 3.4.23.30, 3.4.23.31, 3.4.23.32, 3.4.23.34, 3.4.23.40, 3.4.23.41, 3.4.23.42, 3.4.23.44, 3.4.23.47, 3.4.23.49, 3.4.23.5, 3.4.24.1, 3.4.24.11, 3.4.24.12, 3.4.24.15, 3.4.24.17, 3.4.24.18, 3.4.24.20, 3.4.24.21, 3.4.24.22, 3.4.24.23, 3.4.24.24, 3.4.24.25, 3.4.24.26, 3.4.24.27, 3.4.24.28, 3.4.24.29, 3.4.24.30, 3.4.24.31, 3.4.24.33, 3.4.24.34, 3.4.24.35, 3.4.24.36, 3.4.24.37, 3.4.24.38, 3.4.24.39, 3.4.24.40, 3.4.24.41, 3.4.24.42, 3.4.24.43, 3.4.24.44, 3.4.24.45, 3.4.24.46, 3.4.24.47, 3.4.24.48, 3.4.24.49, 3.4.24.50, 3.4.24.51, 3.4.24.52, 3.4.24.53, 3.4.24.54, 3.4.24.6, 3.4.24.60, 3.4.24.61, 3.4.24.62, 3.4.24.63, 3.4.24.65, 3.4.24.66, 3.4.24.67, 3.4.24.69, 3.4.24.72, 3.4.24.73, 3.4.24.74, 3.4.24.78, 3.4.24.81, 3.4.24.83, 3.4.24.85, 3.4.25.1, 5.3.4.1
   protein polypeptide chain ⇌ a peptide  (intracellular)
   Genes: MetaCyc_GJUB_6068_MONOMER or MetaCyc_GJUB_1554_MONOMER or MetaCyc_GJUB_1780_MONOMER or MetaCyc_GJUB_1709_MONOMER or MetaCyc_GJUB_4026_MONOMER or MetaCyc_GJUB_6626_MONOMER or MetaCyc_GJUB_3970_MONOMER or MetaCyc_GJUB_3971_MONOMER or MetaCyc_GJUB_3969_MONOMER or MetaCyc_GJUB_435_MONOMER or MetaCyc_GJUB_725_MONOMER

516. MNXR61806_i, EC 3.4.24.32, 3.5.1.28
   H2O + peptidoglycan ⇌ N-acetylmuramate + a peptide  (intracellular)
   Genes: MetaCyc_GJUB_911_MONOMER or MetaCyc_GJUB_1539_MONOMER or MetaCyc_GJUB_5823_MONOMER

517. MNXR61747_i, EC 3.4.11.5
   L-proline + a peptide ⇌ a L-prolyl peptide + H2O  (intracellular)
   Genes: MetaCyc_GJUB_5816_MONOMER

518. MNXR61808_i, EC 3.4.24.56
   polypeptide ⇌ a peptide  (intracellular)
   Genes: MetaCyc_GJUB_1175_MONOMER

519. MNXR61745_i, EC 3.4.11.19
   H2O + a protein with N-terminal D-amino acid ⇌ a peptide + a D-amino acid  (intracellular)
   Genes: MetaCyc_GJUB_1605_MONOMER or MetaCyc_GJUB_1604_MONOMER

520. N -Carbamoyl-D-amino acid amidohydrolase, EC 3.5.1.77
   CO(2) + NH4(+) + a D-amino acid ⇌ N-carbamoyl-D-amino acid + H2O  (intracellular)
   Genes: MetaCyc_GJUB_271_MONOMER or MetaCyc_GJUB_3527_MONOMER

521. MNXR61786_i, EC 3.4.21.89
   H2O + a peptide with a leader sequence ⇌ a leader sequence + a peptide  (intracellular)
   Genes: MetaCyc_GJUB_1556_MONOMER

522. MNXR61744_i, EC 3.4.11.18
   H2O + a protein with N-terminal methionine ⇌ L-methionine zwitterion + a peptide  (intracellular)
   Genes: MetaCyc_GJUB_2800_MONOMER or MetaCyc_GJUB_3643_MONOMER

523. O-acetyl-L-homoserine:methanethiol 3-amino-3-carboxypropyltransferase, EC 2.5.1.49, 4.2.99.10
   H(+) + acetate + L-methionine zwitterion ⇌ methanethiol + O-acetyl-L-homoserine zwitterion  (intracellular)
   Genes: MetaCyc_GJUB_2977_MONOMER

524. RXN-14007
   1-methylthio-xylulose 5-phosphate: C6H11O7PS + 2 H(+) ⇌ 1-deoxy-D-xylulose 5-phosphate(2-) + methanethiol  (intracellular)

525. R07464
   4-methyl-5-(2-phosphonatooxyethyl)thiazole(2-) ⇌ C15815 + 1-deoxy-D-xylulose 5-phosphate(2-) + L-tyrosine zwitterion  (intracellular)
   Genes: AXYL_00506

526. R07465
   2-iminoacetate + C15815 + L-tyrosine zwitterion ⇌ 4-methyl-5-(2-phosphonatooxyethyl)thiazole(2-)  (intracellular)
   Genes: AXYL_00506

527. L-phenylalanine,tetrahydrobiopterin:oxygen oxidoreductase(4-hydroxylating), EC 1.14.16.1
   5,6,7,8-tetrahydrobiopterin + dioxygen + L-phenylalanine ⇌ 4a-hydroxytetrahydrobiopterin + L-tyrosine zwitterion  (intracellular)

528. MNXR63596_i, EC 1.8.4.11
   thioredoxin + a protein-L-methionine-(S)-S-oxide ⇌ thioredoxin disulfide + H2O + L-methionine zwitterion  (intracellular)
   Genes: MetaCyc_GJUB_767_MONOMER or MetaCyc_GJUB_2905_MONOMER

529. AMP,sulfite:thioredoxin-disulfide oxidoreductase(adenosine-5'-phosphosulfate-forming), EC 1.8.4.10
   H(+) + AMP + thioredoxin disulfide + HSO(3)(-) ⇌ thioredoxin + adenosine 5'-phosphosulfate  (intracellular)
   Genes: MetaCyc_GJUB_1745_MONOMER

530. MNXR64198_i
   thioredoxin ⇌ thioredoxin disulfide + 2 e(-)  (intracellular)

531. MNXR63926_i, EC 1.11.1.15
   thioredoxin + alkyl hydroperoxide ⇌ thioredoxin disulfide + H2O + a primary alcohol  (intracellular)
   Genes: MetaCyc_GJUB_439_MONOMER or MetaCyc_GJUB_1479_MONOMER or MetaCyc_GJUB_3211_MONOMER or MetaCyc_GJUB_3405_MONOMER or MetaCyc_GJUB_3563_MONOMER or MetaCyc_GJUB_4110_MONOMER or MetaCyc_GJUB_4239_MONOMER or MetaCyc_GJUB_4755_MONOMER or MetaCyc_GJUB_4995_MONOMER

532. alcohol:azurin oxidoreductase, EC 1.1.9.1
   a primary alcohol + an oxidized azurin ⇌ aldehyde + a reduced azurin  (intracellular)
   Genes: MetaCyc_GJUB_3892_MONOMER or MetaCyc_GJUB_4581_MONOMER or MetaCyc_GJUB_4855_MONOMER or MetaCyc_GJUB_5475_MONOMER or MetaCyc_GJUB_5681_MONOMER or MetaCyc_GJUB_6098_MONOMER or MetaCyc_GJUB_6482_MONOMER

533. MNXR61871_i, EC 1.4.2.-
   H2O + an alkylamine + an oxidized cytochrome c550 ⇌ NH4(+) + aldehyde + a reduced cytochrome c550  (intracellular)
   Genes: MetaCyc_GJUB_2123_MONOMER or MetaCyc_GJUB_2126_MONOMER

534. MNXR37386_i, EC 1.1.2.7
   2 an oxidized cytochrome cL + a primary alcohol ⇌ 2 a reduced cytochrome cL + aldehyde  (intracellular)
   Genes: MetaCyc_GJUB_3892_MONOMER or MetaCyc_GJUB_4581_MONOMER or MetaCyc_GJUB_4855_MONOMER or MetaCyc_GJUB_5475_MONOMER or MetaCyc_GJUB_5681_MONOMER or MetaCyc_GJUB_6098_MONOMER or MetaCyc_GJUB_6482_MONOMER

535. MNXR37387_i, EC 1.1.2.8
   a primary alcohol + 2 an oxidized cytochrome c550 ⇌ aldehyde + 2 a reduced cytochrome c550  (intracellular)
   Genes: MetaCyc_GJUB_3892_MONOMER or MetaCyc_GJUB_4581_MONOMER or MetaCyc_GJUB_4855_MONOMER or MetaCyc_GJUB_5475_MONOMER or MetaCyc_GJUB_5681_MONOMER or MetaCyc_GJUB_6098_MONOMER or MetaCyc_GJUB_6482_MONOMER

536. 2-oxo-acid carboxy-lyase (aldehyde-forming), EC 4.1.1.1
   H(+) + a 2-oxocarboxylate ⇌ CO(2) + aldehyde  (intracellular)
   Genes: MetaCyc_GJUB_4822_MONOMER or MetaCyc_GJUB_4881_MONOMER

537. RCH2NH2:oxygen oxidoreductase(deaminating)(flavin-containing), EC 1.4.3.10, 1.4.3.12, 1.4.3.21, 1.4.3.22, 1.4.3.4, 1.4.3.5, 1.4.3.8
   H2O + dioxygen + an alkylamine ⇌ H(+) + NH4(+) + hydrogen peroxide + aldehyde  (intracellular)
   Genes: MetaCyc_GJUB_3663_MONOMER

538. MNXR22523_i, EC 1.4.9.1
   H2O + an oxidized amicyanin + methylammonium ⇌ NH4(+) + a reduced amicyanin + formaldehyde  (intracellular)
   Genes: MetaCyc_GJUB_2123_MONOMER or MetaCyc_GJUB_2126_MONOMER

539. MNXR37222_i, EC 2.5.1.61
   4 H(+) + H2O + 4 porphobilinogen(1-) ⇌ 4 H(+) + 4 NH4(+) + hydroxymethylbilane  (intracellular)
   Genes: MetaCyc_GJUB_1881_MONOMER

540. MNXR32575_i, EC 4.2.1.75
   H2O + uroporphyrinogen III(8-) ⇌ hydroxymethylbilane  (intracellular)
   Genes: MetaCyc_GJUB_1882_MONOMER

541. RXN-14033
   alpha-aminobutyric acid + H2O ⇌ 2-oxobutanoate + NH4(+) + 2 H(+)  (intracellular)
   Genes: MetaCyc_GJUB_1957_MONOMER or MetaCyc_GJUB_3670_MONOMER or MetaCyc_GJUB_4293_MONOMER

542. 2,3-diaminopropanoate ammonia-lyase (adding water; pyruvate-forming), EC 4.3.1.15
   H(+) + 3-amino-L-alanine + H2O ⇌ 2 NH4(+) + pyruvate  (intracellular)
   Genes: MetaCyc_GJUB_3529_MONOMER

543. MNXR55115_i, EC 3.5.1.6
   H(+) + H(+) + 3-ureido-isobutyrate + H2O ⇌ CO(2) + NH4(+) + (R)-3-aminoisobutyric acid zwitterion  (intracellular)
   Genes: MetaCyc_GJUB_2403_MONOMER or MetaCyc_GJUB_2512_MONOMER or MetaCyc_GJUB_3528_MONOMER

544. MNXR63793_i, EC 2.3.1.41
   H(+) + a hexanoyl-[acp] + malonyl-CoA ⇌ CoA + CO(2) + a 3-oxo-octanoyl-[acp]  (intracellular)
   Genes: MetaCyc_GJUB_1549_MONOMER

545. MNXR63796_i, EC 2.3.1.41
   H(+) + a dodecanoyl-[acp] + malonyl-CoA ⇌ CoA + CO(2) + a 3-oxo-myristoyl-[acp]  (intracellular)
   Genes: MetaCyc_GJUB_1549_MONOMER

546. MNXR63792_i, EC 2.3.1.41
   H(+) + a butyryl-[acp] + malonyl-CoA ⇌ CoA + CO(2) + a 3-oxo-hexanoyl-[acp]  (intracellular)
   Genes: MetaCyc_GJUB_1549_MONOMER

547. MNXR37880_i, EC 2.3.1.41
   CO(2) + a 3-oxo-hexanoyl-[acp] + holo-[acyl-carrier protein] ⇌ a butyryl-[acp] + a malonyl-[acp]  (intracellular)

548. MNXR23948_i, EC 1.3.1.9
   H(+) + NADH(2-) + a crotonyl-[acp] ⇌ a butyryl-[acp] + NAD(+)  (intracellular)
   Genes: MetaCyc_GJUB_692_MONOMER or MetaCyc_GJUB_5113_MONOMER

549. MNXR23949_i, EC 1.3.1.9
   H(+) + NADH(2-) + a trans hex-2-enoyl-[acp] ⇌ a hexanoyl-[acp] + NAD(+)  (intracellular)

550. MNXR23952_i, EC 1.3.1.9
   H(+) + NADH(2-) + a trans dodec-2-enoyl-[acp] ⇌ a dodecanoyl-[acp] + NAD(+)  (intracellular)

551. MNXR23954_i, EC 1.3.1.9
   H(+) + NADH(2-) + a trans hexadecenoyl-[acp] ⇌ a palmitoyl-[acp] + NAD(+)  (intracellular)

552. MNXR37887_i, EC 3.1.2.14
   H2O + a palmitoyl-[acp] ⇌ H(+) + palmitate + holo-[acyl-carrier protein]  (intracellular)

553. MNXR64033_i, EC 2.3.1.41
   a cis-delta7-C26:1-[acp] + a malonyl-[acp] ⇌ a cis-delta9-3-oxo-C28:1-[acp] + CO(2) + holo-[acyl-carrier protein]  (intracellular)

554. MNXR37931_i
   a cis-Δ3-decenoyl-[acp] + a malonyl-[acp] ⇌ a 3-oxo-cis-Δ5-dodecenoyl-[acp] + CO(2) + holo-[acyl-carrier protein]  (intracellular)

555. MNXR62017_i, EC 2.3.1.39
   H(+) + holo-[acyl-carrier protein] + malonyl-CoA ⇌ CoA + a malonyl-[acp]  (intracellular)
   Genes: MetaCyc_GJUB_1546_MONOMER

556. MNXR62388_i, EC 2.3.1.180
   a 3-oxo-glutaryl-[acp] methyl ester + CoA + CO(2) ⇌ a malonyl-[acp] + malonyl-CoA methyl ester  (intracellular)
   Genes: MetaCyc_GJUB_1545_MONOMER

557. MNXR19386_i, EC 2.3.1.180
   CoA + CO(2) + an acetoacetyl-[acp] ⇌ acetyl-CoA(4-) + a malonyl-[acp]  (intracellular)
   Genes: MetaCyc_GJUB_1545_MONOMER

558. MNXR36778_i, EC 2.3.1.179
   a 3-oxo-cis-vaccenoyl-[acp] + CO(2) + holo-[acyl-carrier protein] ⇌ a palmitoleoyl-[acp] + a malonyl-[acp]  (intracellular)

559. MNXR37790_i
   a 3-oxo-petroslinoyl-[acp] + CO(2) + holo-[acyl-carrier protein] ⇌ a Δ4-hexadecenoyl-[acp] + a malonyl-[acp]  (intracellular)

560. Acetyl-CoA:N-hydroxyarylamine O-acetyltransferase, EC 2.3.1.118
   CoA + N-acetoxyarylamine ⇌ an N-hydroxy-arylamine + acetyl-CoA(4-)  (intracellular)
   Genes: MetaCyc_GJUB_4347_MONOMER

561. TDPFUCACTRANS-RXN.c, EC 2.3.1.-, 2.3.1.210
   H(+) + CoA + dTDP-4-acetamido-4,6-dideoxy-D-galactose ⇌ dTDP-4-amino-4,6-dideoxy-D-galactose + acetyl-CoA(4-)  (intracellular)

562. MNXR63622_i
   acetate + succinyl-CoA ⇌ acetyl-CoA(4-) + succinate(2-)  (intracellular)
   Genes: MetaCyc_GJUB_4838_MONOMER

563. MNXR19372_i, EC 2.3.1.128
   CoA + a ribosomal protein-N-acetyl-L-alanine ⇌ acetyl-CoA(4-) + a ribosomal protein-L-alanine  (intracellular)
   Genes: MetaCyc_GJUB_1483_MONOMER

564. MNXR62018_i, EC 4.1.1.9
   H(+) + malonyl-CoA ⇌ CO(2) + acetyl-CoA(4-)  (intracellular)
   Genes: MetaCyc_GJUB_4406_MONOMER

565. MNXR61851_i, EC 2.3.1.9
   CoA + acetoacetyl-CoA ⇌ 2 acetyl-CoA(4-)  (intracellular)
   Genes: MetaCyc_GJUB_6613_MONOMER or MetaCyc_GJUB_113_MONOMER or MetaCyc_GJUB_957_MONOMER or MetaCyc_GJUB_3651_MONOMER or MetaCyc_GJUB_3902_MONOMER or MetaCyc_GJUB_3944_MONOMER or MetaCyc_GJUB_4497_MONOMER or MetaCyc_GJUB_4501_MONOMER or MetaCyc_GJUB_4766_MONOMER or MetaCyc_GJUB_5396_MONOMER or MetaCyc_GJUB_3712_MONOMER or MetaCyc_GJUB_4415_MONOMER or MetaCyc_GJUB_4779_MONOMER or MetaCyc_GJUB_4933_MONOMER

566. MNXR62028_i, EC 2.3.1.9
   CoA + 2-methylacetoacetyl-CoA(4-) ⇌ acetyl-CoA(4-) + propanoyl-CoA  (intracellular)
   Genes: MetaCyc_GJUB_113_MONOMER or MetaCyc_GJUB_957_MONOMER or MetaCyc_GJUB_3651_MONOMER or MetaCyc_GJUB_3902_MONOMER or MetaCyc_GJUB_3944_MONOMER or MetaCyc_GJUB_4497_MONOMER or MetaCyc_GJUB_4501_MONOMER or MetaCyc_GJUB_4766_MONOMER or MetaCyc_GJUB_5396_MONOMER or MetaCyc_GJUB_3712_MONOMER or MetaCyc_GJUB_4415_MONOMER or MetaCyc_GJUB_4779_MONOMER or MetaCyc_GJUB_4933_MONOMER

567. MNXR61478_i, EC 2.3.3.5
   H2O + oxaloacetate + propanoyl-CoA ⇌ H(+) + CoA + (2S,3S)-2-methylcitrate(3-)  (intracellular)
   Genes: MetaCyc_GJUB_1625_MONOMER

568. MNXR33677_i, EC 4.2.1.79
   (Z)-but-2-ene-1,2,3-tricarboxylate + H2O ⇌ (2S,3S)-2-methylcitrate(3-)  (intracellular)
   Genes: MetaCyc_GJUB_1624_MONOMER

569. MNXR62077_i, EC 6.2.1.17
   diphosphate(3-) + AMP + propanoyl-CoA ⇌ CoA + ATP + propionate  (intracellular)
   Genes: MetaCyc_GJUB_1577_MONOMER

570. MNXR62625_i, EC 2.3.1.9
   CoA + β-ketovaleryl-CoA ⇌ acetyl-CoA(4-) + propanoyl-CoA  (intracellular)
   Genes: MetaCyc_GJUB_113_MONOMER or MetaCyc_GJUB_957_MONOMER or MetaCyc_GJUB_3651_MONOMER or MetaCyc_GJUB_3902_MONOMER or MetaCyc_GJUB_3944_MONOMER or MetaCyc_GJUB_4497_MONOMER or MetaCyc_GJUB_4501_MONOMER or MetaCyc_GJUB_4766_MONOMER or MetaCyc_GJUB_5396_MONOMER or MetaCyc_GJUB_3712_MONOMER or MetaCyc_GJUB_4415_MONOMER or MetaCyc_GJUB_4779_MONOMER or MetaCyc_GJUB_4933_MONOMER

571. MNXR62675_i, EC 1.2.1.-
   H(+) + NADH(2-) + propanoyl-CoA ⇌ CoA + NAD(+) + propanal  (intracellular)
   Genes: MetaCyc_GJUB_4308_MONOMER

572. acyl-[acyl-carrier-protein]:NAD+ oxidoreductase, EC 1.3.1.9
   H(+) + NADH(2-) + a trans-2-enoyl-[acyl-carrier protein] ⇌ NAD(+) + acyl-[acyl-carrier protein]  (intracellular)
   Genes: MetaCyc_GJUB_692_MONOMER or MetaCyc_GJUB_5113_MONOMER

573. MNXR62107_i, EC 1.8.1.-
   H2O + NAD(+) + a primary alcohol ⇌ H(+) + NADH(2-) + alkyl hydroperoxide  (intracellular)
   Genes: MetaCyc_GJUB_326_MONOMER or MetaCyc_GJUB_1480_MONOMER or MetaCyc_GJUB_1740_MONOMER or MetaCyc_GJUB_1898_MONOMER or MetaCyc_GJUB_2715_MONOMER or MetaCyc_GJUB_2873_MONOMER or MetaCyc_GJUB_3044_MONOMER or MetaCyc_GJUB_3150_MONOMER or MetaCyc_GJUB_5177_MONOMER or MetaCyc_GJUB_5282_MONOMER or MetaCyc_GJUB_5424_MONOMER or MetaCyc_GJUB_5491_MONOMER or MetaCyc_GJUB_5774_MONOMER or MetaCyc_GJUB_6155_MONOMER

574. MNXR61450_i, EC 1.11.1.15
   [protein]-disulfide + H2O + a primary alcohol ⇌ alkyl hydroperoxide + 2 peptidyl-cysteine  (intracellular)
   Genes: MetaCyc_GJUB_439_MONOMER or MetaCyc_GJUB_1479_MONOMER or MetaCyc_GJUB_3211_MONOMER or MetaCyc_GJUB_3405_MONOMER or MetaCyc_GJUB_3563_MONOMER or MetaCyc_GJUB_4110_MONOMER or MetaCyc_GJUB_4239_MONOMER or MetaCyc_GJUB_4755_MONOMER or MetaCyc_GJUB_4995_MONOMER

575. MNXR61487_i, EC 2.1.1.63
   a DNA containing 6-O-methylguanine + peptidyl-cysteine ⇌ DNA (without 6-O-methylguanine) + a protein-S-methyl-L-cysteine  (intracellular)
   Genes: MetaCyc_GJUB_2822_MONOMER or MetaCyc_GJUB_5247_MONOMER or MetaCyc_GJUB_5248_MONOMER or MetaCyc_GJUB_6150_MONOMER

576. MNXR22908_i, EC 1.1.1.1
   H(+) + NADH(2-) + 2-methylbutanal ⇌ 2-methylbutan-1-ol + NAD(+)  (intracellular)
   Genes: MetaCyc_GJUB_3892_MONOMER or MetaCyc_GJUB_4581_MONOMER or MetaCyc_GJUB_4855_MONOMER or MetaCyc_GJUB_5475_MONOMER or MetaCyc_GJUB_5681_MONOMER or MetaCyc_GJUB_6098_MONOMER or MetaCyc_GJUB_6482_MONOMER or MetaCyc_GJUB_280_MONOMER or MetaCyc_GJUB_3801_MONOMER or MetaCyc_GJUB_5019_MONOMER

577. MNXR23091_i, EC 1.2.1.-
   2 H2O + L-1-piperideine-6-carboxylate + NAD(+) ⇌ H(+) + NADH(2-) + L-2-aminoadipate  (intracellular)
   Genes: MetaCyc_GJUB_4728_MONOMER

578. MNXR23466_i, EC 2.3.1.164
   H(+) + CoA + penicillin K + L-2-aminoadipate ⇌ isopenicillin N(1-) + H2O + octanoyl-CoA(4-)  (intracellular)
   Genes: MetaCyc_GJUB_1429_MONOMER or MetaCyc_GJUB_1585_MONOMER or MetaCyc_GJUB_3370_MONOMER or MetaCyc_GJUB_3701_MONOMER or MetaCyc_GJUB_3704_MONOMER

579. MNXR21032_i, EC 1.1.1.1
   H(+) + NADH(2-) + (5-hydroxyindol-3-yl)acetaldehyde ⇌ NAD(+) + 5-hydroxytryptophol  (intracellular)
   Genes: MetaCyc_GJUB_3892_MONOMER or MetaCyc_GJUB_4581_MONOMER or MetaCyc_GJUB_4855_MONOMER or MetaCyc_GJUB_5475_MONOMER or MetaCyc_GJUB_5681_MONOMER or MetaCyc_GJUB_6098_MONOMER or MetaCyc_GJUB_6482_MONOMER or MetaCyc_GJUB_280_MONOMER or MetaCyc_GJUB_3801_MONOMER or MetaCyc_GJUB_5019_MONOMER

580. MNXR22689_i, EC 1.1.1.1
   H(+) + NADH(2-) + 3-indoleglycolaldehyde ⇌ NAD(+) + indole-3-glycol  (intracellular)
   Genes: MetaCyc_GJUB_3892_MONOMER or MetaCyc_GJUB_4581_MONOMER or MetaCyc_GJUB_4855_MONOMER or MetaCyc_GJUB_5475_MONOMER or MetaCyc_GJUB_5681_MONOMER or MetaCyc_GJUB_6098_MONOMER or MetaCyc_GJUB_6482_MONOMER or MetaCyc_GJUB_280_MONOMER or MetaCyc_GJUB_3801_MONOMER or MetaCyc_GJUB_5019_MONOMER

581. 3-Methylbutanol:NAD(P) oxidoreductase, EC 1.1.1.1, 1.1.1.265
   H(+) + NADH(2-) + 3-methylbutanal ⇌ isoamylol + NAD(+)  (intracellular)
   Genes: MetaCyc_GJUB_3892_MONOMER or MetaCyc_GJUB_4581_MONOMER or MetaCyc_GJUB_4855_MONOMER or MetaCyc_GJUB_5475_MONOMER or MetaCyc_GJUB_5681_MONOMER or MetaCyc_GJUB_6098_MONOMER or MetaCyc_GJUB_6482_MONOMER or MetaCyc_GJUB_280_MONOMER or MetaCyc_GJUB_3801_MONOMER or MetaCyc_GJUB_5019_MONOMER

582. RXN66-478
   phytol + NAD(+) ⇌ phytenal: C20H38O + NADH(2-) + H(+)  (intracellular)
   Genes: MetaCyc_GJUB_3892_MONOMER or MetaCyc_GJUB_4581_MONOMER or MetaCyc_GJUB_4855_MONOMER or MetaCyc_GJUB_5475_MONOMER or MetaCyc_GJUB_5681_MONOMER or MetaCyc_GJUB_6098_MONOMER or MetaCyc_GJUB_6482_MONOMER

583. MNXR22914_i, EC 1.1.1.1
   H(+) + NADH(2-) + 3-methylthiopropanal ⇌ 3-methylthiopropanol + NAD(+)  (intracellular)
   Genes: MetaCyc_GJUB_3892_MONOMER or MetaCyc_GJUB_4581_MONOMER or MetaCyc_GJUB_4855_MONOMER or MetaCyc_GJUB_5475_MONOMER or MetaCyc_GJUB_5681_MONOMER or MetaCyc_GJUB_6098_MONOMER or MetaCyc_GJUB_6482_MONOMER or MetaCyc_GJUB_280_MONOMER or MetaCyc_GJUB_3801_MONOMER or MetaCyc_GJUB_5019_MONOMER

584. MNXR61938_i, EC 6.5.1.2
   DNA + NAD(+) + (deoxynucleotides)(m) ⇌ AMP + beta-nicotinamide D-ribonucleotide + (deoxynucleotides)(m)  (intracellular)
   Genes: MetaCyc_GJUB_1488_MONOMER

585. MNXR61937_i, EC 6.5.1.1
   diphosphate(3-) + AMP + deoxyribonucleotide ⇌ deoxyribonucleotide + ATP + (deoxynucleotides)(m)  (intracellular)
   Genes: MetaCyc_GJUB_6622_MONOMER or MetaCyc_GJUB_438_MONOMER

586. MNXR21100_i, EC 1.1.1.1
   H(+) + NADH(2-) + 3-methoxy-4-hydroxyphenylglycolaldehyde ⇌ 3-methoxy-4-hydroxyphenylglycol + NAD(+)  (intracellular)
   Genes: MetaCyc_GJUB_3892_MONOMER or MetaCyc_GJUB_4581_MONOMER or MetaCyc_GJUB_4855_MONOMER or MetaCyc_GJUB_5475_MONOMER or MetaCyc_GJUB_5681_MONOMER or MetaCyc_GJUB_6098_MONOMER or MetaCyc_GJUB_6482_MONOMER or MetaCyc_GJUB_280_MONOMER or MetaCyc_GJUB_3801_MONOMER or MetaCyc_GJUB_5019_MONOMER

587. MNXR24817_i, EC 1.3.1.44
   H(+) + NADH(2-) + a trans-2-enoyl-CoA ⇌ acyl-CoA + NAD(+)  (intracellular)
   Genes: MetaCyc_GJUB_3392_MONOMER

588. MNXR62623_i, EC 1.3.1.44
   H(+) + NADH(2-) + trans-hex-2-enoyl-CoA ⇌ NAD(+) + hexanoyl-CoA  (intracellular)

589. RXN66-479
   phytenal: C20H38O + NAD(+) + H2O ⇌ phytenate: C20H37O2 + NADH(2-) + 2 H(+)  (intracellular)
   Genes: MetaCyc_GJUB_303_MONOMER or MetaCyc_GJUB_335_MONOMER or MetaCyc_GJUB_4212_MONOMER or MetaCyc_GJUB_4728_MONOMER or MetaCyc_GJUB_4965_MONOMER

590. MNXR24001_i, EC 1.2.1.3
   H2O + NAD(+) + 3-dimethylsulfoniopropionaldehyde ⇌ 2 H(+) + NADH(2-) + S,S-dimethyl-beta-propiothetin  (intracellular)
   Genes: MetaCyc_GJUB_303_MONOMER or MetaCyc_GJUB_335_MONOMER or MetaCyc_GJUB_4212_MONOMER or MetaCyc_GJUB_4728_MONOMER or MetaCyc_GJUB_4965_MONOMER

591. MNXR22555_i, EC 1.2.1.3
   H2O + D-glyceraldehyde 3-phosphate + NAD(+) ⇌ 2 H(+) + NADH(2-) + 3-phospho-D-glycerate  (intracellular)
   Genes: MetaCyc_GJUB_303_MONOMER or MetaCyc_GJUB_335_MONOMER or MetaCyc_GJUB_4212_MONOMER or MetaCyc_GJUB_4728_MONOMER or MetaCyc_GJUB_4965_MONOMER

592. MNXR62414_i, EC 1.2.1.3
   2 H(+) + NADH(2-) + (2-trans-6-trans)-farnesoate ⇌ (2E,6E)-farnesal + H2O + NAD(+)  (intracellular)
   Genes: MetaCyc_GJUB_303_MONOMER or MetaCyc_GJUB_335_MONOMER or MetaCyc_GJUB_4212_MONOMER or MetaCyc_GJUB_4728_MONOMER or MetaCyc_GJUB_4965_MONOMER

593. MNXR26379_i, EC 1.17.1.4
   2 H(+) + NADH(2-) + urate ⇌ 9H-xanthine + H2O + NAD(+)  (intracellular)
   Genes: MetaCyc_GJUB_2473_MONOMER

594. androstan-3alpha,17beta-diol:NAD+ oxidoreductase, EC 1.1.1.53
   H(+) + NADH(2-) + 17beta-hydroxy-5alpha-androstan-3-one ⇌ androstane-3alpha,17beta-diol + NAD(+)  (intracellular)
   Genes: MetaCyc_GJUB_3129_MONOMER

595. MNXR61624_i, EC 1.2.1.-
   CoA + 4-methyl-2-oxopentanoate + NAD(+) ⇌ NADH(2-) + CO(2) + isovaleryl-CoA  (intracellular)
   Genes: MetaCyc_GJUB_2723_MONOMER

596. MNXR61836_i, EC 2.3.1.37
   H(+) + glycine + succinyl-CoA ⇌ CoA + CO(2) + 5-aminolevulinate  (intracellular)
   Genes: MetaCyc_GJUB_4367_MONOMER

597. MNXR24112_i, EC 1.2.4.1
   H(+) + pyruvate + a [pyruvate dehydrogenase E2 protein] N6-lipoyl-L-lysine ⇌ CO(2) + a [pyruvate dehydrogenase E2 protein] N6-S-acetyldihydrolipoyl-L-lysine  (intracellular)
   Genes: MetaCyc_GJUB_1638_MONOMER or MetaCyc_GJUB_2392_MONOMER or MetaCyc_GJUB_2721_MONOMER or MetaCyc_GJUB_4901_MONOMER

598. MNXR62612_i
   Thiamine diphosphate + a [pyruvate dehydrogenase E2 protein] N6-S-acetyldihydrolipoyl-L-lysine ⇌ a [pyruvate dehydrogenase E2 protein] N6-lipoyl-L-lysine + 2-Hydroxyethyl-ThPP  (intracellular)
   Genes: MetaCyc_GJUB_1638_MONOMER or MetaCyc_GJUB_2392_MONOMER or MetaCyc_GJUB_2721_MONOMER or MetaCyc_GJUB_4901_MONOMER

599. 2-Acetolactate pyruvate-lyase (carboxylating), EC 2.2.1.6
   pyruvate + 2-Hydroxyethyl-ThPP ⇌ H(+) + 2-acetyllactate + Thiamine diphosphate  (intracellular)
   Genes: AXYL_00060 or AXYL_00539 or AXYL_00803 or AXYL_01156 or AXYL_01238 or AXYL_01239 or AXYL_03046 or AXYL_03087 or AXYL_03092 or AXYL_05024 or AXYL_05048 or AXYL_05508

600. MNXR62231_i
   2-Hydroxymuconate semialdehyde + CO(2) ⇌ H(+) + H(+) + 2-hydroxy-5-carboxymuconate-6-semialdehyde  (intracellular)

601. MNXR21085_i
   H(+) + 2-hydroxy-5-carboxymuconate-6-semialdehyde ⇌ 3,4-dihydroxybenzoate + dioxygen  (intracellular)

602. (S)-2-Hydroxy-acid:oxygen 2-oxidoreductase, EC 1.1.3.15
   hydrogen peroxide + a 2-oxocarboxylate ⇌ a (2S)-2-hydroxycarboxylate + dioxygen  (intracellular)
   Genes: MetaCyc_GJUB_1911_MONOMER or MetaCyc_GJUB_1912_MONOMER

603. superoxide:superoxide oxidoreductase, EC 1.15.1.1
   2 H(+) + 2 superoxide ⇌ hydrogen peroxide + dioxygen  (intracellular)
   Genes: MetaCyc_GJUB_3646_MONOMER or MetaCyc_GJUB_4139_MONOMER or MetaCyc_GJUB_5638_MONOMER

604. MNXR19333_i, EC 1.13.12.16
   nitroethane + dioxygen ⇌ nitrite + acetaldehyde + MNXM9214_i  (intracellular)
   Genes: MetaCyc_GJUB_6596_MONOMER or MetaCyc_GJUB_201_MONOMER or MetaCyc_GJUB_401_MONOMER or MetaCyc_GJUB_890_MONOMER or MetaCyc_GJUB_2914_MONOMER or MetaCyc_GJUB_3876_MONOMER or MetaCyc_GJUB_5477_MONOMER

605. MNXR62049_i, EC 1.9.6.1
   nitrite + ferricytochrome ⇌ nitrate + ferrocytochrome  (intracellular)
   Genes: MetaCyc_GJUB_2454_MONOMER

606. MNXR37809_i, EC 1.13.11.11, 1.13.11.52
   2 H(+) + dioxygen + L-tryptophan zwitterion ⇌ N-formylkynurenine  (intracellular)
   Genes: MetaCyc_GJUB_1774_MONOMER

607. MNXR63611_i, EC 1.13.11.-, 1.13.11.66
   H(+) + 4-hydroxymuconic semialdehyde ⇌ hydroquinone + dioxygen  (intracellular)
   Genes: MetaCyc_GJUB_4210_MONOMER or MetaCyc_GJUB_4211_MONOMER

608. R09996
   dioxygen + dinitrogen ⇌ 2 nitric oxide  (intracellular)

609. MNXR22261_i, EC 1.4.3.19
   H(+) + 2-iminoacetate + hydrogen peroxide ⇌ glycine + dioxygen  (intracellular)

610. N,N-dimethylaniline,NADPH:oxygen oxidoreductase(N-oxide-forming), EC 1.14.13.8
   H2O + N,N-dimethylaniline N-oxide + NADP(+) ⇌ H(+) + dioxygen + N,N-dimethylaniline + NADPH  (intracellular)
   Genes: MetaCyc_GJUB_5731_MONOMER

611. MNXR12304_i, EC 1.14.13.8
   nicotine N(1')-oxide + H2O + NADP(+) ⇌ (S)-nicotine + dioxygen + NADPH  (intracellular)
   Genes: MetaCyc_GJUB_5731_MONOMER

612. MNXR21314_i, EC 1.13.11.2
   H(+) + 2-hydroxy-6-oxohepta-2,4-dienoate ⇌ 3-methylcatechol + dioxygen  (intracellular)
   Genes: MetaCyc_GJUB_3122_MONOMER

613. MNXR24051_i, EC 1.14.13.20
   H2O + NADP(+) + 5-chloro-3-methylcatechol ⇌ H(+) + 4-chloro-2-methylphenol + dioxygen + NADPH  (intracellular)
   Genes: MetaCyc_GJUB_3121_MONOMER

614. RXN66-480
   phytenate: C20H37O2 + ATP + CoA ⇌ phytenoyl-CoA: C41H68N7O17P3S + AMP + diphosphate(3-)  (intracellular)
   Genes: MetaCyc_GJUB_813_MONOMER or MetaCyc_GJUB_2583_MONOMER

615. MNXR14612_i, EC 2.7.7.48, 2.7.7.6
   diphosphate(3-) + RNA ⇌ RNA + ribonucleoside triphosphate  (intracellular)
   Genes: MetaCyc_GJUB_3365_MONOMER or MetaCyc_GJUB_6421_MONOMER or MetaCyc_GJUB_6469_MONOMER or MetaCyc_GJUB_6470_MONOMER

616. MNXR61660_i, EC 3.1.27.1, 3.1.27.5
   RNA + H2O ⇌ a 3' phosphooligonucleotide + nucleoside 3'-phosphate  (intracellular)
   Genes: MetaCyc_GJUB_2095_MONOMER

617. MNXR61669_i, EC 3.1.31.1
   H2O + polynucleotide ⇌ a 3' phosphooligonucleotide + nucleoside 3'-phosphate  (intracellular)
   Genes: MetaCyc_GJUB_4464_MONOMER

618. Nucleoside-2',3'-cyclic-phosphate 3'-nucleotidohydrolase, EC 3.1.4.16
   H2O + a nucleoside 2',3'-cyclic phosphate ⇌ H(+) + nucleoside 3'-phosphate  (intracellular)
   Genes: MetaCyc_GJUB_6217_MONOMER or MetaCyc_GJUB_3925_MONOMER

619. MNXR17217_i, EC 2.7.7.56, 2.7.7.8
   RNA + ribonucleoside diphosphate ⇌ RNA + phosphate  (intracellular)
   Genes: MetaCyc_GJUB_6217_MONOMER or MetaCyc_GJUB_3354_MONOMER or MetaCyc_GJUB_1244_MONOMER

620. ATP:nucleoside-diphosphate phosphotransferase, EC 2.7.4.6
   H(+) + ATP + ribonucleoside diphosphate ⇌ ribonucleoside triphosphate + ADP  (intracellular)
   Genes: MetaCyc_GJUB_2170_MONOMER

621. MNXR36946_i, EC 3.6.1.19
   H2O + ribonucleoside triphosphate ⇌ H(+) + diphosphate(3-) + a nucleoside monophosphate  (intracellular)
   Genes: MetaCyc_GJUB_6360_MONOMER

622. MNXR62054_i, EC 3.6.1.9
   H2O + a dinucleotide (nucleic acid) ⇌ 2 H(+) + 2 a nucleoside monophosphate  (intracellular)
   Genes: MetaCyc_GJUB_2673_MONOMER or MetaCyc_GJUB_3282_MONOMER

623. MNXR38001_i, EC 3.1.13.5
   a tRNA precursor with a 5' extension and a short 3' extension ⇌ a tRNA precursor with a 5' extension + a nucleoside monophosphate  (intracellular)

624. MNXR24308_i, EC 3.1.26.5
   a tRNA precursor with a 5' extension ⇌ a single-stranded RNA + an uncharged tRNA  (intracellular)
   Genes: MetaCyc_GJUB_2095_MONOMER or MetaCyc_GJUB_6531_MONOMER

625. MNXR19665_i, EC 3.1.26.5
   a tRNA precursor with a 5' extension and a short 3' extension ⇌ a single-stranded RNA + a tRNA precursor with a short 3' extension  (intracellular)
   Genes: MetaCyc_GJUB_2095_MONOMER or MetaCyc_GJUB_6531_MONOMER

626. MNXR24321_i, EC 3.1.26.12
   RNase E mRNA processing substrate ⇌ RNase E processing product mRNA + a single-stranded RNA  (intracellular)
   Genes: MetaCyc_GJUB_1534_MONOMER or MetaCyc_GJUB_2095_MONOMER

627. MNXR19661_i, EC 3.1.26.12
   RNase E degradation substrate mRNA ⇌ a single-stranded RNA  (intracellular)
   Genes: MetaCyc_GJUB_1534_MONOMER or MetaCyc_GJUB_2095_MONOMER

628. MNXR24322_i, EC 3.1.26.12
   5S rRNA + 2 a single-stranded RNA ⇌ 9S rRNA  (intracellular)
   Genes: MetaCyc_GJUB_1534_MONOMER or MetaCyc_GJUB_2095_MONOMER

629. MNXR24323_i, EC 3.1.26.12
   RNase G degradation substrate mRNA ⇌ 2 a single-stranded RNA  (intracellular)
   Genes: MetaCyc_GJUB_1534_MONOMER or MetaCyc_GJUB_2095_MONOMER

630. MNXR19663_i, EC 3.1.26.3
   RNase III mRNA processing substrate ⇌ RNase III processing product mRNA + 2 a single-stranded RNA  (intracellular)
   Genes: MetaCyc_GJUB_2095_MONOMER or MetaCyc_GJUB_1557_MONOMER

631. MNXR38002_i, EC 3.1.13.5
   a tRNA precursor with a short 3' extension ⇌ an uncharged tRNA + a nucleoside monophosphate  (intracellular)